blankName (saracardoso/Metabolic_Models): Eicosanoid metabolism
Organism: Homo sapiens
30 reactions and 32 genes.

1. MAR08545, EC 1.13.11.-
   arachidonate + O2 -> 12(R)-HPETE  (cytosol)
   Genes: ALOX12B
   KEGG R07038; MetaNetX MNXR95778

2. MAR08546
   (13E)-11alpha-hydroxy-9,15-dioxoprost-13-enoate + H+ + NADPH <-> NADP+ + prostaglandin E1  (cytosol)
   Genes: DHRS4 or CBR1 or CBR3
   KEGG R04552; MetaNetX MNXR96490

3. MAR08547
   H2O + leukotriene C4 -> glycine + leukotriene F4  (cytosol)
   Rhea 50743, 50740; MetaNetX MNXR101247 Closed in the default model.

4. MAR08549
   H2O + leukotriene F4 <-> glutamate + leukotriene E4  (cytosol)
   KEGG R05207; MetaNetX MNXR100135

5. MAR08550, EC 4.4.1.20
   GSH + leukotriene A4 -> leukotriene C4  (endoplasmic reticulum)
   Genes: LTC4S
   Rhea 17619, 17617; KEGG R03059; MetaNetX MNXR101248

6. MAR08548, EC 2.3.2.2
   H2O + leukotriene C4 <-> glutamate + LTD4  (endoplasmic reticulum)
   Genes: GGT5 or GGT1 or GGTLC2 or GGT7 or GGT2P or GGTLC1 or GGT6
   KEGG R09875; MetaNetX MNXR100134

7. MAR08552
   H2O + LTD4 -> glycine + leukotriene E4  (cytosol)
   KEGG R05055; MetaNetX MNXR101249 Closed in the default model.

8. MAR08554, EC 1.14.14.1
   arachidonate + H+ + NADPH + O2 -> 12-hydroxy-arachidonate + H2O + NADP+  (endoplasmic reticulum)
   Genes: CYP2F1
   MetaNetX MNXR102289

9. MAR08555, EC 1.14.14.1
   arachidonate + H+ + NADPH + O2 -> 18-hydroxy-arachidonate + H2O + NADP+  (endoplasmic reticulum)
   Genes: CYP4F8
   MetaNetX MNXR102293

10. MAR08556, EC 1.14.14.1
   arachidonate + H+ + NADPH + O2 -> 10-HETE + H2O + NADP+  (endoplasmic reticulum)
   Genes: CYP4F12
   MetaNetX MNXR102290

11. MAR08557, EC 1.14.99.1
   arachidonate + H+ + NADPH + 2 O2 -> H2O + NADP+ + prostaglandin H2  (cytosol)
   Genes: PTGS2 or PTGS1
   MetaNetX MNXR102588 Closed in the default model.

12. MAR08558, EC 1.14.99.1
   arachidonate + H+ + NADPH + 2 O2 -> H2O + NADP+ + prostaglandin H2  (endoplasmic reticulum)
   Genes: PTGS2 or PTGS1
   MetaNetX MNXR102588 Closed in the default model.

13. MAR08559, EC 5.3.99.2
   prostaglandin D2 -> prostaglandin H2  (endoplasmic reticulum)
   Genes: PTGDS or HPGDS
   Rhea 10603, 10600; KEGG R02266; MetaNetX MNXR102533 Closed in the default model.

14. MAR08560, EC 5.3.99.3
   prostaglandin E2 -> prostaglandin H2  (endoplasmic reticulum)
   Genes: PTGES3 or PTGES2 or PTGES
   Rhea 12896, 12893; KEGG R02265; MetaNetX MNXR102534 Closed in the default model.

15. MAR08561
   20-OH-LTB4 + O2 -> 20-COOH-LTB4 + H+ + H2O  (endoplasmic reticulum)
   MetaNetX MNXR102299 Closed in the default model.

16. Cytochrome P450 Leukotriene B4
   20-OH-LTB4 + NADPH + 1.5 O2 -> 20-COOH-LTB4 + 2 H2O + NADP+  (endoplasmic reticulum)
   Evidence: PMID 11160764, 2172735, 3001504
   MetaNetX MNXR102299 Closed in the default model.

17. RE2078M
   prostaglandin E2 -> H2O + prostaglandin A2  (mitochondria)
   Evidence: PMID 10200320, 234423
   Rhea 50539, 50536; MetaNetX MNXR103605 Closed in the default model.

18. Long-Chain-Fatty-Acid- Coenzyme A Ligase, EC 6.2.1.3
   6,7-dihydro-5-oxo-12-epi-LTB4 + ATP + CoA <-> 5-oxo-12(R)-hydroxy-eicosa-(8E,10E,14Z)-trienoyl-CoA + AMP + PPi  (mitochondria)
   Genes: ACSL4 or ACSL3 or ACSL1 or ACSL6 or ACSL5
   Evidence: PMID 9784915
   MetaNetX MNXR103874

19. Long-Chain-Fatty-Acid- Coenzyme A Ligase, EC 6.2.1.3
   6,7-dihydro-5-oxo-12-epi-LTB4 + ATP + CoA <-> 5-oxo-12(R)-hydroxy-eicosa-(8E,10E,14Z)-trienoyl-CoA + AMP + PPi  (endoplasmic reticulum)
   Genes: ACSL4 or ACSL3 or SLC27A2 or ACSL1 or ACSL6 or ACSL5
   Evidence: PMID 9784915
   MetaNetX MNXR103874

20. Long-Chain-Fatty-Acid- Coenzyme A Ligase, EC 6.2.1.3
   6,7-dihydro-5-oxo-12-epi-LTB4 + ATP + CoA <-> 5-oxo-12(R)-hydroxy-eicosa-(8E,10E,14Z)-trienoyl-CoA + AMP + PPi  (peroxisome)
   Genes: ACSL4 or ACSL3 or SLC27A2 or ACSL1 or ACSL6 or ACSL5
   Evidence: PMID 9784915
   MetaNetX MNXR103874

21. RE3421R
   prostaglandin J2 -> delta-12-prostaglandin J2  (endoplasmic reticulum)
   Evidence: PMID 11786541, 8521498
   MetaNetX MNXR103894 Closed in the default model.

22. Leukotriene-B4 20-Monooxygenase, EC 1.14.13.30
   10,11-dihydro-12-epi-LTB4 + H+ + NADPH + O2 -> 20-OH-10,11-dihydro-LTB4 + H2O + NADP+  (cytosol)
   Evidence: PMID 8244977, 9862787
   MetaNetX MNXR103902

23. Leukotriene-B4 20-Monooxygenase, EC 1.14.13.30
   H+ + NADPH + O2 + 10,11-dihydro-12-epi-LTB4 -> 20-OH-10,11-dihydro-LTB4 + H2O + NADP+  (endoplasmic reticulum)
   Genes: CYP4F22 or CYP4F2 or CYP4F3
   Evidence: PMID 8244977, 9862787
   MetaNetX MNXR103902

24. Long-Chain-Fatty-Acid- Coenzyme A Ligase, EC 6.2.1.3
   10,11-dihydro-12-epi-LTB4 + ATP + CoA <-> 10,11-dihydro-LTB4-CoA + AMP + PPi  (mitochondria)
   Genes: ACSL4 or ACSL3 or ACSL1 or ACSL6 or ACSL5
   Evidence: PMID 9784915
   MetaNetX MNXR103911

25. Long-Chain-Fatty-Acid- Coenzyme A Ligase, EC 6.2.1.3
   ATP + CoA + 10,11-dihydro-12-epi-LTB4 <-> 10,11-dihydro-LTB4-CoA + AMP + PPi  (endoplasmic reticulum)
   Genes: ACSL4 or ACSL3 or SLC27A2 or ACSL1 or ACSL6 or ACSL5
   Evidence: PMID 9784915
   MetaNetX MNXR103911

26. Long-Chain-Fatty-Acid- Coenzyme A Ligase, EC 6.2.1.3
   10,11-dihydro-12-epi-LTB4 + ATP + CoA <-> 10,11-dihydro-LTB4-CoA + AMP + PPi  (peroxisome)
   Genes: ACSL4 or ACSL3 or SLC27A2 or ACSL1 or ACSL6 or ACSL5
   Evidence: PMID 9784915
   MetaNetX MNXR103911

27. RE3452C
   3 arachidonate + 5 H+ + 5 O2- -> 3 12-peroxy-(5Z,8Z,10E,14Z)-eicosatetraenoate + 4 H2O  (cytosol)
   Evidence: PMID 2123555

28. RE3490C, EC 3.1.2.2
   15(S)-HPETE -> 15(S)-HEPE + H2O  (cytosol)
   Evidence: PMID 11034610
   MetaNetX MNXR103924 Closed in the default model.

29. Formation of 15-Keto-Prostaglandin F2A, EC 1.1.1.141, 1.1.1.196
   NAD+ + prostaglandin F2alpha <-> H+ + NADH + 15-Keto-Prostaglandin F2A  (cytosol)
   Genes: HPGD
   Evidence: PMID 21962087

30. Formation of Thromboxane B2
   H2O + thromboxane A2 -> thromboxane B2  (cytosol)
   Evidence: PMID 21962087
   MetaNetX MNXR104982 Closed in the default model.